Butanoate metabolism in an organism or community that the file does not name
Subsystem of iNF517_reducedFVA_splitted (gabrieletaz/MINN), a genome-scale metabolic model of an organism or community that the file does not name. It holds 6 reactions.
The model file names no subsystems; reactions are grouped by the subsystem or pathway that their identifiers have in BiGG, VMH, KEGG or MetaCyc, so a group may be only a fragment of its pathway.

reaction | equation | compartment | EC | gene rule | PMID
HCO3 equilibration reaction | CO2 + H2O → H+ + Bicarbonate | cytosol | 4.2.1.1 | - | -
HCO3 equilibration reaction | H+ + Bicarbonate → CO2 + H2O | cytosol | 4.2.1.1 | - | -
Acetoin dehydrogenase | R Acetoin + NAD+ → Diacetyl + H+ + NADH | cytosol | 1.1.1.303 | - | -
Acetoin dehydrogenase | Diacetyl + H+ + NADH → R Acetoin + NAD+ | cytosol | 1.1.1.303 | - | -
R R  butanediol dehydrogenase | R Acetoin + H+ + NADH → R R 2 3 Butanediol + NAD+ | cytosol | 1.1.1.4 | - | -
R R  butanediol dehydrogenase | R R 2 3 Butanediol + NAD+ → R Acetoin + H+ + NADH | cytosol | 1.1.1.4 | - | -